One subsystem of GCA_010669225.1 (dienerlab/2026_strain_course), a genome-scale metabolic model of an organism or community that the file does not name: 18 reactions and 5 genes.

1. Ethanol:NAD+ oxidoreductase, EC 1.1.1.1
   NAD + Ethanol ⇌ H+ + NADH + Acetaldehyde  (cytosol)
   Genes: CP048627_1_224 or CP048627_1_28

2. Glycerol:NAD+ oxidoreductase, EC 1.1.1.21
   NAD + Glycerol ⇌ H+ + NADH + D-Glyceraldehyde  (cytosol)
   Genes: CP048627_1_1204 or CP048627_1_224 or CP048627_1_2456 or CP048627_1_28 or CP048627_1_982

3. Retinol:NAD+ oxidoreductase, EC 1.1.1.1
   NAD + Retinol ⇌ H+ + NADH + Retinal  (cytosol)
   Genes: CP048627_1_224 or CP048627_1_28

4. (R)-Mevalonate:NAD+ oxidoreductase, EC 1.1.1.1
   NADH + Mevaldate → NAD + Mevalonic acid  (cytosol)
   Genes: CP048627_1_224 or CP048627_1_28

5. Propane-1,3-diol:NAD+ 1-oxidoreductase, EC 1.1.1.202
   H+ + NADH + Propanal ⇌ NAD + Optal  (cytosol)
   Genes: CP048627_1_224 or CP048627_1_28

6. Phenylethylalcohol:NAD+ oxidoreductase, EC 1.1.1.1
   NAD + 2-phenylethanol ⇌ H+ + NADH + alpha-Tolualdehyde  (cytosol)
   Genes: CP048627_1_224 or CP048627_1_28

7. 4-Hydroxyphenylethanol:NAD+ oxidoreductase, EC 1.1.1.1
   NAD + Tyrosol ⇌ H+ + NADH + 4-Hydroxyphenylacetaldehyde  (cytosol)
   Genes: CP048627_1_224 or CP048627_1_28

8. rxn03282, EC 1.1.1.1
   NAD + 5beta-Cholestane-3alpha,7alpha,26-triol ⇌ H+ + NADH + 3alpha,7alpha-Dihydroxy-5beta-cholestan-26-al  (cytosol)
   Genes: CP048627_1_224 or CP048627_1_28

9. 3,4-Dihydroxyphenylethyleneglycol:NAD+ oxidoreductase, EC 1.1.1.1
   NAD + 3,4-Dihydroxyphenylethyleneglycol ⇌ H+ + NADH + 3,4-Dihydroxymandelaldehyde  (cytosol)
   Genes: CP048627_1_224 or CP048627_1_28

10. 3-Methylbutanol:NAD(P) oxidoreductase, EC 1.1.1.1
   NAD + Isoamyl alcohol ⇌ H+ + NADH + 3-Methylbutanal  (cytosol)
   Genes: CP048627_1_224 or CP048627_1_28

11. 1-hydroxymethylnaphthalene:NAD+ oxidoreductase, EC 1.1.1.1
   NAD + 1-Naphthalenemethanol ⇌ H+ + NADH + 1-Naphthaldehyde  (cytosol)
   Genes: CP048627_1_224 or CP048627_1_28

12. (2-naphthyl)methanol:NAD+ oxidoreductase, EC 1.1.1.1
   NAD + (2-Naphthyl)methanol ⇌ H+ + NADH + 2-Naphthaldehyde  (cytosol)
   Genes: CP048627_1_224 or CP048627_1_28

13. Trichloroethanol:NAD+ oxidoreductase, EC 1.1.1.1
   H+ + NADH + Chloral hydrate → H2O + NAD + Trichloroethanol  (cytosol)
   Genes: CP048627_1_224 or CP048627_1_28

14. alcophosphamide:NAD+ oxidoreductase, EC 1.1.1.1
   H+ + NADH + Aldophosphamide ⇌ NAD + Alcophosphamide  (cytosol)
   Genes: CP048627_1_224 or CP048627_1_28

15. 2-phenyl-1,3-propanediol monocarbamate:NAD+ oxidoreductase, EC 1.1.1.1
   NAD + 2-Phenyl-1,3-propanediol monocarbamate ⇌ H+ + NADH + 3-Carbamoyl-2-phenylpropionaldehyde  (cytosol)
   Genes: CP048627_1_224 or CP048627_1_28

16. 4-hydroxy-5-phenyltetrahydro-1,3-oxazin-2-one:NAD+ oxidoreductase, EC 1.1.1.1
   NAD + 4-Hydroxy-5-phenyltetrahydro-1,3-oxazin-2-one ⇌ H+ + NADH + 5-Phenyl-1,3-oxazinane-2,4-dione  (cytosol)
   Genes: CP048627_1_224 or CP048627_1_28

17. trans-3-Chloro-2-propene-1-ol:NAD+ oxidoreductase, EC 1.1.1.1
   NAD + trans-3-Chloro-2-propene-1-ol ⇌ H+ + NADH + 3-Chloroallyl aldehyde  (cytosol)
   Genes: CP048627_1_224 or CP048627_1_28

18. cis-3-Chloro-2-propene-1-ol:NAD+ oxidoreductase, EC 1.1.1.1
   NAD + cis-3-Chloro-2-propene-1-ol ⇌ H+ + NADH + cis-3-Chloroallyl aldehyde  (cytosol)
   Genes: CP048627_1_224 or CP048627_1_28

Genes: CP048627_1_224, CP048627_1_28, CP048627_1_1204, CP048627_1_2456, CP048627_1_982

Subsystem: (S)-propane-1,2-diol degradation